gapseq_com (YunliEricHsieh/IMIC): pyruvate fermentation to butanol II (engineered)
Organism: an organism or community that the file does not name
4 reactions and 8 genes.
The model file names no subsystems; reactions are grouped by the subsystem or pathway that their identifiers have in BiGG, VMH, KEGG or MetaCyc, so a group may be only a fragment of its pathway.

- 2 Acetyl-CoA-c0 => Acetoacetyl-CoA-c0 + CoA-c0 in the c 8. Acetyl-CoA:acetyl-CoA C-acetyltransferase, encoded by HLX50_09790.
- Acetoacetyl-CoA-c0 + CoA-c0 => 2 Acetyl-CoA-c0 in the c 8. Acetyl-CoA:acetyl-CoA C-acetyltransferase, encoded by HLX50_12885.
- Acetyl-CoA-c0 + Butyryl-CoA-c0 => 3-Oxohexanoyl-CoA-c0 + CoA-c0 in the c 8. butanoyl-CoA:acetyl-CoA C-butanoyltransferase, encoded by HLX50_02140 or HLX50_04245 or HLX50_07185 or HLX50_08315 or HLX50_16200.
- 3-Oxohexanoyl-CoA-c0 + CoA-c0 => Acetyl-CoA-c0 + Butyryl-CoA-c0 in the c 8. butanoyl-CoA:acetyl-CoA C-butanoyltransferase, encoded by HLX50_04830.

Genes: HLX50_09790, HLX50_02140, HLX50_04245, HLX50_07185, HLX50_08315, HLX50_16200, HLX50_12885, HLX50_04830